Reactions with no subsystem in an organism or community that the file does not name (part 229 of 494)
Subsystem of ME_matrix_GlcAer_WT (opencobra/cobratoolbox), a genome-scale metabolic model of an organism or community that the file does not name. It holds 61636 reactions.

- 5724 EF-G.GTP + 540 EF-Tu.GTP.ala1-tRNA + 180 EF-Tu.GTP.ala2-tRNA + 270 EF-Tu.GTP.arg1-tRNA + 36 EF-Tu.GTP.argU-tRNA + 18 EF-Tu.GTP.argW-tRNA + 54 EF-Tu.GTP.argX-tRNA + 144 EF-Tu.GTP.asn1-tRNA + 252 EF-Tu.GTP.asp1-tRNA + 18 EF-Tu.GTP.cysT-tRNA + 162 EF-Tu.GTP.gln1-tRNA + 72 EF-Tu.GTP.gln2-tRNA + 378 EF-Tu.GTP.glu1-tRNA + 180 EF-Tu.GTP.gly1-tRNA + 72 EF-Tu.GTP.glyT-tRNA + 126 EF-Tu.GTP.glyU-tRNA + 234 EF-Tu.GTP.hisR-tRNA + 234 EF-Tu.GTP.ile1-tRNA + 54 EF-Tu.GTP.ile2-tRNA + 216 EF-Tu.GTP.leu1-tRNA + 108 EF-Tu.GTP.leu2-tRNA + 90 EF-Tu.GTP.leuU-tRNA + 18 EF-Tu.GTP.leuW-tRNA + 144 EF-Tu.GTP.leuZ-tRNA + 324 EF-Tu.GTP.lys1-tRNA + 72 EF-Tu.GTP.met1-tRNA + 180 EF-Tu.GTP.phe1-tRNA + 108 EF-Tu.GTP.pro1-tRNA + 72 EF-Tu.GTP.pro2-tRNA + 54 EF-Tu.GTP.proL-tRNA + 54 EF-Tu.GTP.proM-tRNA + 18 EF-Tu.GTP.ser1-tRNA + 72 EF-Tu.GTP.ser3-tRNA + 54 EF-Tu.GTP.serT-tRNA + 126 EF-Tu.GTP.serV-tRNA + 90 EF-Tu.GTP.thr1-tRNA + 18 EF-Tu.GTP.thr2-tRNA + 126 EF-Tu.GTP.thr3-tRNA + 36 EF-Tu.GTP.thrU-tRNA + 144 EF-Tu.GTP.trpT-tRNA + 144 EF-Tu.GTP.tyr1-tRNA + 252 EF-Tu.GTP.val1-tRNA + 180 EF-Tu.GTP.val3-tRNA + 28620 mg2 + rib_ini_b3621_18 -> rib_70_elo1_b3621_18_cplx. tl_elo_b3621_18_rib1, no gene assigned.
- 5706 H2O + rib_70_elo1_b3621_18_cplx -> 5706 EF-G.GDP + 5706 EF-Tu.GDP + 540 ala1_tRNA + 180 ala2_tRNA + 270 arg1_tRNA + 36 argU_tRNA + 18 argW_tRNA + 54 argX_tRNA + 144 asn1_tRNA + 252 asp1_tRNA + 18 cysT_tRNA + 18 fmet_tRNA + 162 gln1_tRNA + 72 gln2_tRNA + 378 glu1_tRNA + 180 gly1_tRNA + 72 glyT_tRNA + 126 glyU_tRNA + 11412 H+ + 234 hisR_tRNA + 234 ile1_tRNA + 54 ile2_tRNA + 216 leu1_tRNA + 108 leu2_tRNA + 90 leuU_tRNA + 18 leuW_tRNA + 126 leuZ_tRNA + 324 lys1_tRNA + 72 met1_tRNA + 28620 mg2 + 180 phe1_tRNA + 11412 Phosphate + 108 pro1_tRNA + 72 pro2_tRNA + 54 proL_tRNA + 54 proM_tRNA + rib_70_elo2_b3621_18_cplx + 18 ser1_tRNA + 72 ser3_tRNA + 54 serT_tRNA + 126 serV_tRNA + 90 thr1_tRNA + 18 thr2_tRNA + 126 thr3_tRNA + 36 thrU_tRNA + 144 trpT_tRNA + 144 tyr1_tRNA + 252 val1_tRNA + 180 val3_tRNA. tl_elo_b3621_18_rib2, no gene assigned.
- 318 EF-G.GTP + 30 EF-Tu.GTP.ala1-tRNA + 10 EF-Tu.GTP.ala2-tRNA + 15 EF-Tu.GTP.arg1-tRNA + 2 EF-Tu.GTP.argU-tRNA + EF-Tu.GTP.argW-tRNA + 3 EF-Tu.GTP.argX-tRNA + 8 EF-Tu.GTP.asn1-tRNA + 14 EF-Tu.GTP.asp1-tRNA + EF-Tu.GTP.cysT-tRNA + 9 EF-Tu.GTP.gln1-tRNA + 4 EF-Tu.GTP.gln2-tRNA + 21 EF-Tu.GTP.glu1-tRNA + 10 EF-Tu.GTP.gly1-tRNA + 4 EF-Tu.GTP.glyT-tRNA + 7 EF-Tu.GTP.glyU-tRNA + 13 EF-Tu.GTP.hisR-tRNA + 13 EF-Tu.GTP.ile1-tRNA + 3 EF-Tu.GTP.ile2-tRNA + 12 EF-Tu.GTP.leu1-tRNA + 6 EF-Tu.GTP.leu2-tRNA + 5 EF-Tu.GTP.leuU-tRNA + EF-Tu.GTP.leuW-tRNA + 8 EF-Tu.GTP.leuZ-tRNA + 18 EF-Tu.GTP.lys1-tRNA + 4 EF-Tu.GTP.met1-tRNA + 10 EF-Tu.GTP.phe1-tRNA + 6 EF-Tu.GTP.pro1-tRNA + 4 EF-Tu.GTP.pro2-tRNA + 3 EF-Tu.GTP.proL-tRNA + 3 EF-Tu.GTP.proM-tRNA + EF-Tu.GTP.ser1-tRNA + 4 EF-Tu.GTP.ser3-tRNA + 3 EF-Tu.GTP.serT-tRNA + 7 EF-Tu.GTP.serV-tRNA + 5 EF-Tu.GTP.thr1-tRNA + EF-Tu.GTP.thr2-tRNA + 7 EF-Tu.GTP.thr3-tRNA + 2 EF-Tu.GTP.thrU-tRNA + 8 EF-Tu.GTP.trpT-tRNA + 8 EF-Tu.GTP.tyr1-tRNA + 14 EF-Tu.GTP.val1-tRNA + 10 EF-Tu.GTP.val3-tRNA + 1590 mg2 + rib_ini_b3621_1 -> rib_70_elo1_b3621_1_cplx. tl_elo_b3621_1_rib1, no gene assigned.
- 317 H2O + rib_70_elo1_b3621_1_cplx -> 317 EF-G.GDP + 317 EF-Tu.GDP + 30 ala1_tRNA + 10 ala2_tRNA + 15 arg1_tRNA + 2 argU_tRNA + argW_tRNA + 3 argX_tRNA + 8 asn1_tRNA + 14 asp1_tRNA + cysT_tRNA + fmet_tRNA + 9 gln1_tRNA + 4 gln2_tRNA + 21 glu1_tRNA + 10 gly1_tRNA + 4 glyT_tRNA + 7 glyU_tRNA + 634 H+ + 13 hisR_tRNA + 13 ile1_tRNA + 3 ile2_tRNA + 12 leu1_tRNA + 6 leu2_tRNA + 5 leuU_tRNA + leuW_tRNA + 7 leuZ_tRNA + 18 lys1_tRNA + 4 met1_tRNA + 1590 mg2 + 10 phe1_tRNA + 634 Phosphate + 6 pro1_tRNA + 4 pro2_tRNA + 3 proL_tRNA + 3 proM_tRNA + rib_70_elo2_b3621_1_cplx + ser1_tRNA + 4 ser3_tRNA + 3 serT_tRNA + 7 serV_tRNA + 5 thr1_tRNA + thr2_tRNA + 7 thr3_tRNA + 2 thrU_tRNA + 8 trpT_tRNA + 8 tyr1_tRNA + 14 val1_tRNA + 10 val3_tRNA. tl_elo_b3621_1_rib2, no gene assigned.
- 2862 EF-G.GTP + 270 EF-Tu.GTP.ala1-tRNA + 90 EF-Tu.GTP.ala2-tRNA + 135 EF-Tu.GTP.arg1-tRNA + 18 EF-Tu.GTP.argU-tRNA + 9 EF-Tu.GTP.argW-tRNA + 27 EF-Tu.GTP.argX-tRNA + 72 EF-Tu.GTP.asn1-tRNA + 126 EF-Tu.GTP.asp1-tRNA + 9 EF-Tu.GTP.cysT-tRNA + 81 EF-Tu.GTP.gln1-tRNA + 36 EF-Tu.GTP.gln2-tRNA + 189 EF-Tu.GTP.glu1-tRNA + 90 EF-Tu.GTP.gly1-tRNA + 36 EF-Tu.GTP.glyT-tRNA + 63 EF-Tu.GTP.glyU-tRNA + 117 EF-Tu.GTP.hisR-tRNA + 117 EF-Tu.GTP.ile1-tRNA + 27 EF-Tu.GTP.ile2-tRNA + 108 EF-Tu.GTP.leu1-tRNA + 54 EF-Tu.GTP.leu2-tRNA + 45 EF-Tu.GTP.leuU-tRNA + 9 EF-Tu.GTP.leuW-tRNA + 72 EF-Tu.GTP.leuZ-tRNA + 162 EF-Tu.GTP.lys1-tRNA + 36 EF-Tu.GTP.met1-tRNA + 90 EF-Tu.GTP.phe1-tRNA + 54 EF-Tu.GTP.pro1-tRNA + 36 EF-Tu.GTP.pro2-tRNA + 27 EF-Tu.GTP.proL-tRNA + 27 EF-Tu.GTP.proM-tRNA + 9 EF-Tu.GTP.ser1-tRNA + 36 EF-Tu.GTP.ser3-tRNA + 27 EF-Tu.GTP.serT-tRNA + 63 EF-Tu.GTP.serV-tRNA + 45 EF-Tu.GTP.thr1-tRNA + 9 EF-Tu.GTP.thr2-tRNA + 63 EF-Tu.GTP.thr3-tRNA + 18 EF-Tu.GTP.thrU-tRNA + 72 EF-Tu.GTP.trpT-tRNA + 72 EF-Tu.GTP.tyr1-tRNA + 126 EF-Tu.GTP.val1-tRNA + 90 EF-Tu.GTP.val3-tRNA + 14310 mg2 + rib_ini_b3621_9 -> rib_70_elo1_b3621_9_cplx. tl_elo_b3621_9_rib1, no gene assigned.
- 2853 H2O + rib_70_elo1_b3621_9_cplx -> 2853 EF-G.GDP + 2853 EF-Tu.GDP + 270 ala1_tRNA + 90 ala2_tRNA + 135 arg1_tRNA + 18 argU_tRNA + 9 argW_tRNA + 27 argX_tRNA + 72 asn1_tRNA + 126 asp1_tRNA + 9 cysT_tRNA + 9 fmet_tRNA + 81 gln1_tRNA + 36 gln2_tRNA + 189 glu1_tRNA + 90 gly1_tRNA + 36 glyT_tRNA + 63 glyU_tRNA + 5706 H+ + 117 hisR_tRNA + 117 ile1_tRNA + 27 ile2_tRNA + 108 leu1_tRNA + 54 leu2_tRNA + 45 leuU_tRNA + 9 leuW_tRNA + 63 leuZ_tRNA + 162 lys1_tRNA + 36 met1_tRNA + 14310 mg2 + 90 phe1_tRNA + 5706 Phosphate + 54 pro1_tRNA + 36 pro2_tRNA + 27 proL_tRNA + 27 proM_tRNA + rib_70_elo2_b3621_9_cplx + 9 ser1_tRNA + 36 ser3_tRNA + 27 serT_tRNA + 63 serV_tRNA + 45 thr1_tRNA + 9 thr2_tRNA + 63 thr3_tRNA + 18 thrU_tRNA + 72 trpT_tRNA + 72 tyr1_tRNA + 126 val1_tRNA + 90 val3_tRNA. tl_elo_b3621_9_rib2, no gene assigned.
- 5016 EF-G.GTP + 372 EF-Tu.GTP.ala1-tRNA + 12 EF-Tu.GTP.ala2-tRNA + 96 EF-Tu.GTP.arg1-tRNA + 60 EF-Tu.GTP.argU-tRNA + 12 EF-Tu.GTP.argW-tRNA + 348 EF-Tu.GTP.asn1-tRNA + 72 EF-Tu.GTP.asp1-tRNA + 48 EF-Tu.GTP.cysT-tRNA + 24 EF-Tu.GTP.gln1-tRNA + 24 EF-Tu.GTP.gln2-tRNA + 144 EF-Tu.GTP.glu1-tRNA + 120 EF-Tu.GTP.gly1-tRNA + 60 EF-Tu.GTP.glyT-tRNA + 48 EF-Tu.GTP.glyU-tRNA + 84 EF-Tu.GTP.hisR-tRNA + 348 EF-Tu.GTP.ile1-tRNA + 324 EF-Tu.GTP.ile2-tRNA + 84 EF-Tu.GTP.leu1-tRNA + 120 EF-Tu.GTP.leu2-tRNA + 168 EF-Tu.GTP.leuU-tRNA + 168 EF-Tu.GTP.leuW-tRNA + 228 EF-Tu.GTP.leuZ-tRNA + 240 EF-Tu.GTP.lys1-tRNA + 84 EF-Tu.GTP.met1-tRNA + 324 EF-Tu.GTP.phe1-tRNA + 48 EF-Tu.GTP.pro2-tRNA + 24 EF-Tu.GTP.proL-tRNA + 36 EF-Tu.GTP.proM-tRNA + 60 EF-Tu.GTP.ser1-tRNA + 84 EF-Tu.GTP.ser2-tRNA + 12 EF-Tu.GTP.ser3-tRNA + 180 EF-Tu.GTP.serT-tRNA + 156 EF-Tu.GTP.serV-tRNA + 36 EF-Tu.GTP.thr1-tRNA + 132 EF-Tu.GTP.thr2-tRNA + 24 EF-Tu.GTP.thr3-tRNA + 84 EF-Tu.GTP.thrU-tRNA + 24 EF-Tu.GTP.trpT-tRNA + 264 EF-Tu.GTP.tyr1-tRNA + 84 EF-Tu.GTP.val1-tRNA + 36 EF-Tu.GTP.val2-tRNA + 120 EF-Tu.GTP.val3-tRNA + 25080 mg2 + rib_ini_b3622_12 -> rib_70_elo1_b3622_12_cplx. tl_elo_b3622_12_rib1, no gene assigned.
- 5004 H2O + rib_70_elo1_b3622_12_cplx -> 5004 EF-G.GDP + 5004 EF-Tu.GDP + 372 ala1_tRNA + 12 ala2_tRNA + 96 arg1_tRNA + 60 argU_tRNA + 12 argW_tRNA + 336 asn1_tRNA + 72 asp1_tRNA + 48 cysT_tRNA + 12 fmet_tRNA + 24 gln1_tRNA + 24 gln2_tRNA + 144 glu1_tRNA + 120 gly1_tRNA + 60 glyT_tRNA + 48 glyU_tRNA + 10008 H+ + 84 hisR_tRNA + 348 ile1_tRNA + 324 ile2_tRNA + 84 leu1_tRNA + 120 leu2_tRNA + 168 leuU_tRNA + 168 leuW_tRNA + 228 leuZ_tRNA + 240 lys1_tRNA + 84 met1_tRNA + 25080 mg2 + 324 phe1_tRNA + 10008 Phosphate + 48 pro2_tRNA + 24 proL_tRNA + 36 proM_tRNA + rib_70_elo2_b3622_12_cplx + 60 ser1_tRNA + 84 ser2_tRNA + 12 ser3_tRNA + 180 serT_tRNA + 156 serV_tRNA + 36 thr1_tRNA + 132 thr2_tRNA + 24 thr3_tRNA + 84 thrU_tRNA + 24 trpT_tRNA + 264 tyr1_tRNA + 84 val1_tRNA + 36 val2_tRNA + 120 val3_tRNA. tl_elo_b3622_12_rib2, no gene assigned.
- 418 EF-G.GTP + 31 EF-Tu.GTP.ala1-tRNA + EF-Tu.GTP.ala2-tRNA + 8 EF-Tu.GTP.arg1-tRNA + 5 EF-Tu.GTP.argU-tRNA + EF-Tu.GTP.argW-tRNA + 29 EF-Tu.GTP.asn1-tRNA + 6 EF-Tu.GTP.asp1-tRNA + 4 EF-Tu.GTP.cysT-tRNA + 2 EF-Tu.GTP.gln1-tRNA + 2 EF-Tu.GTP.gln2-tRNA + 12 EF-Tu.GTP.glu1-tRNA + 10 EF-Tu.GTP.gly1-tRNA + 5 EF-Tu.GTP.glyT-tRNA + 4 EF-Tu.GTP.glyU-tRNA + 7 EF-Tu.GTP.hisR-tRNA + 29 EF-Tu.GTP.ile1-tRNA + 27 EF-Tu.GTP.ile2-tRNA + 7 EF-Tu.GTP.leu1-tRNA + 10 EF-Tu.GTP.leu2-tRNA + 14 EF-Tu.GTP.leuU-tRNA + 14 EF-Tu.GTP.leuW-tRNA + 19 EF-Tu.GTP.leuZ-tRNA + 20 EF-Tu.GTP.lys1-tRNA + 7 EF-Tu.GTP.met1-tRNA + 27 EF-Tu.GTP.phe1-tRNA + 4 EF-Tu.GTP.pro2-tRNA + 2 EF-Tu.GTP.proL-tRNA + 3 EF-Tu.GTP.proM-tRNA + 5 EF-Tu.GTP.ser1-tRNA + 7 EF-Tu.GTP.ser2-tRNA + EF-Tu.GTP.ser3-tRNA + 15 EF-Tu.GTP.serT-tRNA + 13 EF-Tu.GTP.serV-tRNA + 3 EF-Tu.GTP.thr1-tRNA + 11 EF-Tu.GTP.thr2-tRNA + 2 EF-Tu.GTP.thr3-tRNA + 7 EF-Tu.GTP.thrU-tRNA + 2 EF-Tu.GTP.trpT-tRNA + 22 EF-Tu.GTP.tyr1-tRNA + 7 EF-Tu.GTP.val1-tRNA + 3 EF-Tu.GTP.val2-tRNA + 10 EF-Tu.GTP.val3-tRNA + 2090 mg2 + rib_ini_b3622_1 -> rib_70_elo1_b3622_1_cplx. tl_elo_b3622_1_rib1, no gene assigned.
- 417 H2O + rib_70_elo1_b3622_1_cplx -> 417 EF-G.GDP + 417 EF-Tu.GDP + 31 ala1_tRNA + ala2_tRNA + 8 arg1_tRNA + 5 argU_tRNA + argW_tRNA + 28 asn1_tRNA + 6 asp1_tRNA + 4 cysT_tRNA + fmet_tRNA + 2 gln1_tRNA + 2 gln2_tRNA + 12 glu1_tRNA + 10 gly1_tRNA + 5 glyT_tRNA + 4 glyU_tRNA + 834 H+ + 7 hisR_tRNA + 29 ile1_tRNA + 27 ile2_tRNA + 7 leu1_tRNA + 10 leu2_tRNA + 14 leuU_tRNA + 14 leuW_tRNA + 19 leuZ_tRNA + 20 lys1_tRNA + 7 met1_tRNA + 2090 mg2 + 27 phe1_tRNA + 834 Phosphate + 4 pro2_tRNA + 2 proL_tRNA + 3 proM_tRNA + rib_70_elo2_b3622_1_cplx + 5 ser1_tRNA + 7 ser2_tRNA + ser3_tRNA + 15 serT_tRNA + 13 serV_tRNA + 3 thr1_tRNA + 11 thr2_tRNA + 2 thr3_tRNA + 7 thrU_tRNA + 2 trpT_tRNA + 22 tyr1_tRNA + 7 val1_tRNA + 3 val2_tRNA + 10 val3_tRNA. tl_elo_b3622_1_rib2, no gene assigned.
- 10032 EF-G.GTP + 744 EF-Tu.GTP.ala1-tRNA + 24 EF-Tu.GTP.ala2-tRNA + 192 EF-Tu.GTP.arg1-tRNA + 120 EF-Tu.GTP.argU-tRNA + 24 EF-Tu.GTP.argW-tRNA + 696 EF-Tu.GTP.asn1-tRNA + 144 EF-Tu.GTP.asp1-tRNA + 96 EF-Tu.GTP.cysT-tRNA + 48 EF-Tu.GTP.gln1-tRNA + 48 EF-Tu.GTP.gln2-tRNA + 288 EF-Tu.GTP.glu1-tRNA + 240 EF-Tu.GTP.gly1-tRNA + 120 EF-Tu.GTP.glyT-tRNA + 96 EF-Tu.GTP.glyU-tRNA + 168 EF-Tu.GTP.hisR-tRNA + 696 EF-Tu.GTP.ile1-tRNA + 648 EF-Tu.GTP.ile2-tRNA + 168 EF-Tu.GTP.leu1-tRNA + 240 EF-Tu.GTP.leu2-tRNA + 336 EF-Tu.GTP.leuU-tRNA + 336 EF-Tu.GTP.leuW-tRNA + 456 EF-Tu.GTP.leuZ-tRNA + 480 EF-Tu.GTP.lys1-tRNA + 168 EF-Tu.GTP.met1-tRNA + 648 EF-Tu.GTP.phe1-tRNA + 96 EF-Tu.GTP.pro2-tRNA + 48 EF-Tu.GTP.proL-tRNA + 72 EF-Tu.GTP.proM-tRNA + 120 EF-Tu.GTP.ser1-tRNA + 168 EF-Tu.GTP.ser2-tRNA + 24 EF-Tu.GTP.ser3-tRNA + 360 EF-Tu.GTP.serT-tRNA + 312 EF-Tu.GTP.serV-tRNA + 72 EF-Tu.GTP.thr1-tRNA + 264 EF-Tu.GTP.thr2-tRNA + 48 EF-Tu.GTP.thr3-tRNA + 168 EF-Tu.GTP.thrU-tRNA + 48 EF-Tu.GTP.trpT-tRNA + 528 EF-Tu.GTP.tyr1-tRNA + 168 EF-Tu.GTP.val1-tRNA + 72 EF-Tu.GTP.val2-tRNA + 240 EF-Tu.GTP.val3-tRNA + 50160 mg2 + rib_ini_b3622_24 -> rib_70_elo1_b3622_24_cplx. tl_elo_b3622_24_rib1, no gene assigned.
- 10008 H2O + rib_70_elo1_b3622_24_cplx -> 10008 EF-G.GDP + 10008 EF-Tu.GDP + 744 ala1_tRNA + 24 ala2_tRNA + 192 arg1_tRNA + 120 argU_tRNA + 24 argW_tRNA + 672 asn1_tRNA + 144 asp1_tRNA + 96 cysT_tRNA + 24 fmet_tRNA + 48 gln1_tRNA + 48 gln2_tRNA + 288 glu1_tRNA + 240 gly1_tRNA + 120 glyT_tRNA + 96 glyU_tRNA + 20016 H+ + 168 hisR_tRNA + 696 ile1_tRNA + 648 ile2_tRNA + 168 leu1_tRNA + 240 leu2_tRNA + 336 leuU_tRNA + 336 leuW_tRNA + 456 leuZ_tRNA + 480 lys1_tRNA + 168 met1_tRNA + 50160 mg2 + 648 phe1_tRNA + 20016 Phosphate + 96 pro2_tRNA + 48 proL_tRNA + 72 proM_tRNA + rib_70_elo2_b3622_24_cplx + 120 ser1_tRNA + 168 ser2_tRNA + 24 ser3_tRNA + 360 serT_tRNA + 312 serV_tRNA + 72 thr1_tRNA + 264 thr2_tRNA + 48 thr3_tRNA + 168 thrU_tRNA + 48 trpT_tRNA + 528 tyr1_tRNA + 168 val1_tRNA + 72 val2_tRNA + 240 val3_tRNA. tl_elo_b3622_24_rib2, no gene assigned.
- 3560 EF-G.GTP + 90 EF-Tu.GTP.ala1-tRNA + 70 EF-Tu.GTP.arg1-tRNA + 40 EF-Tu.GTP.argU-tRNA + 20 EF-Tu.GTP.argX-tRNA + 170 EF-Tu.GTP.asn1-tRNA + 200 EF-Tu.GTP.asp1-tRNA + 60 EF-Tu.GTP.cysT-tRNA + 10 EF-Tu.GTP.gln1-tRNA + 60 EF-Tu.GTP.gln2-tRNA + 200 EF-Tu.GTP.glu1-tRNA + 70 EF-Tu.GTP.gly1-tRNA + 20 EF-Tu.GTP.glyT-tRNA + 30 EF-Tu.GTP.glyU-tRNA + 160 EF-Tu.GTP.hisR-tRNA + 210 EF-Tu.GTP.ile1-tRNA + 180 EF-Tu.GTP.ile2-tRNA + 30 EF-Tu.GTP.leu1-tRNA + 30 EF-Tu.GTP.leu2-tRNA + 130 EF-Tu.GTP.leuU-tRNA + 30 EF-Tu.GTP.leuW-tRNA + 160 EF-Tu.GTP.leuZ-tRNA + 330 EF-Tu.GTP.lys1-tRNA + 30 EF-Tu.GTP.met1-tRNA + 230 EF-Tu.GTP.phe1-tRNA + 30 EF-Tu.GTP.pro1-tRNA + 10 EF-Tu.GTP.pro2-tRNA + 40 EF-Tu.GTP.proL-tRNA + 70 EF-Tu.GTP.proM-tRNA + 30 EF-Tu.GTP.ser1-tRNA + 50 EF-Tu.GTP.ser2-tRNA + 20 EF-Tu.GTP.ser3-tRNA + 70 EF-Tu.GTP.serT-tRNA + 70 EF-Tu.GTP.serV-tRNA + 50 EF-Tu.GTP.thr1-tRNA + 80 EF-Tu.GTP.thr2-tRNA + 30 EF-Tu.GTP.thr3-tRNA + 90 EF-Tu.GTP.thrU-tRNA + 20 EF-Tu.GTP.trpT-tRNA + 180 EF-Tu.GTP.tyr1-tRNA + 70 EF-Tu.GTP.val1-tRNA + 20 EF-Tu.GTP.val2-tRNA + 70 EF-Tu.GTP.val3-tRNA + 17800 mg2 + rib_ini_b3623_10 -> rib_70_elo1_b3623_10_cplx. tl_elo_b3623_10_rib1, no gene assigned.
- 3550 H2O + rib_70_elo1_b3623_10_cplx -> 3550 EF-G.GDP + 3550 EF-Tu.GDP + 90 ala1_tRNA + 70 arg1_tRNA + 40 argU_tRNA + 20 argX_tRNA + 170 asn1_tRNA + 200 asp1_tRNA + 60 cysT_tRNA + 10 fmet_tRNA + 10 gln1_tRNA + 60 gln2_tRNA + 200 glu1_tRNA + 70 gly1_tRNA + 20 glyT_tRNA + 30 glyU_tRNA + 7100 H+ + 160 hisR_tRNA + 210 ile1_tRNA + 180 ile2_tRNA + 30 leu1_tRNA + 30 leu2_tRNA + 130 leuU_tRNA + 30 leuW_tRNA + 160 leuZ_tRNA + 320 lys1_tRNA + 30 met1_tRNA + 17800 mg2 + 230 phe1_tRNA + 7100 Phosphate + 30 pro1_tRNA + 10 pro2_tRNA + 40 proL_tRNA + 70 proM_tRNA + rib_70_elo2_b3623_10_cplx + 30 ser1_tRNA + 50 ser2_tRNA + 20 ser3_tRNA + 70 serT_tRNA + 70 serV_tRNA + 50 thr1_tRNA + 80 thr2_tRNA + 30 thr3_tRNA + 90 thrU_tRNA + 20 trpT_tRNA + 180 tyr1_tRNA + 70 val1_tRNA + 20 val2_tRNA + 70 val3_tRNA. tl_elo_b3623_10_rib2, no gene assigned.
- 356 EF-G.GTP + 9 EF-Tu.GTP.ala1-tRNA + 7 EF-Tu.GTP.arg1-tRNA + 4 EF-Tu.GTP.argU-tRNA + 2 EF-Tu.GTP.argX-tRNA + 17 EF-Tu.GTP.asn1-tRNA + 20 EF-Tu.GTP.asp1-tRNA + 6 EF-Tu.GTP.cysT-tRNA + EF-Tu.GTP.gln1-tRNA + 6 EF-Tu.GTP.gln2-tRNA + 20 EF-Tu.GTP.glu1-tRNA + 7 EF-Tu.GTP.gly1-tRNA + 2 EF-Tu.GTP.glyT-tRNA + 3 EF-Tu.GTP.glyU-tRNA + 16 EF-Tu.GTP.hisR-tRNA + 21 EF-Tu.GTP.ile1-tRNA + 18 EF-Tu.GTP.ile2-tRNA + 3 EF-Tu.GTP.leu1-tRNA + 3 EF-Tu.GTP.leu2-tRNA + 13 EF-Tu.GTP.leuU-tRNA + 3 EF-Tu.GTP.leuW-tRNA + 16 EF-Tu.GTP.leuZ-tRNA + 33 EF-Tu.GTP.lys1-tRNA + 3 EF-Tu.GTP.met1-tRNA + 23 EF-Tu.GTP.phe1-tRNA + 3 EF-Tu.GTP.pro1-tRNA + EF-Tu.GTP.pro2-tRNA + 4 EF-Tu.GTP.proL-tRNA + 7 EF-Tu.GTP.proM-tRNA + 3 EF-Tu.GTP.ser1-tRNA + 5 EF-Tu.GTP.ser2-tRNA + 2 EF-Tu.GTP.ser3-tRNA + 7 EF-Tu.GTP.serT-tRNA + 7 EF-Tu.GTP.serV-tRNA + 5 EF-Tu.GTP.thr1-tRNA + 8 EF-Tu.GTP.thr2-tRNA + 3 EF-Tu.GTP.thr3-tRNA + 9 EF-Tu.GTP.thrU-tRNA + 2 EF-Tu.GTP.trpT-tRNA + 18 EF-Tu.GTP.tyr1-tRNA + 7 EF-Tu.GTP.val1-tRNA + 2 EF-Tu.GTP.val2-tRNA + 7 EF-Tu.GTP.val3-tRNA + 1780 mg2 + rib_ini_b3623_1 -> rib_70_elo1_b3623_1_cplx. tl_elo_b3623_1_rib1, no gene assigned.
- 355 H2O + rib_70_elo1_b3623_1_cplx -> 355 EF-G.GDP + 355 EF-Tu.GDP + 9 ala1_tRNA + 7 arg1_tRNA + 4 argU_tRNA + 2 argX_tRNA + 17 asn1_tRNA + 20 asp1_tRNA + 6 cysT_tRNA + fmet_tRNA + gln1_tRNA + 6 gln2_tRNA + 20 glu1_tRNA + 7 gly1_tRNA + 2 glyT_tRNA + 3 glyU_tRNA + 710 H+ + 16 hisR_tRNA + 21 ile1_tRNA + 18 ile2_tRNA + 3 leu1_tRNA + 3 leu2_tRNA + 13 leuU_tRNA + 3 leuW_tRNA + 16 leuZ_tRNA + 32 lys1_tRNA + 3 met1_tRNA + 1780 mg2 + 23 phe1_tRNA + 710 Phosphate + 3 pro1_tRNA + pro2_tRNA + 4 proL_tRNA + 7 proM_tRNA + rib_70_elo2_b3623_1_cplx + 3 ser1_tRNA + 5 ser2_tRNA + 2 ser3_tRNA + 7 serT_tRNA + 7 serV_tRNA + 5 thr1_tRNA + 8 thr2_tRNA + 3 thr3_tRNA + 9 thrU_tRNA + 2 trpT_tRNA + 18 tyr1_tRNA + 7 val1_tRNA + 2 val2_tRNA + 7 val3_tRNA. tl_elo_b3623_1_rib2, no gene assigned.
- 7476 EF-G.GTP + 189 EF-Tu.GTP.ala1-tRNA + 147 EF-Tu.GTP.arg1-tRNA + 84 EF-Tu.GTP.argU-tRNA + 42 EF-Tu.GTP.argX-tRNA + 357 EF-Tu.GTP.asn1-tRNA + 420 EF-Tu.GTP.asp1-tRNA + 126 EF-Tu.GTP.cysT-tRNA + 21 EF-Tu.GTP.gln1-tRNA + 126 EF-Tu.GTP.gln2-tRNA + 420 EF-Tu.GTP.glu1-tRNA + 147 EF-Tu.GTP.gly1-tRNA + 42 EF-Tu.GTP.glyT-tRNA + 63 EF-Tu.GTP.glyU-tRNA + 336 EF-Tu.GTP.hisR-tRNA + 441 EF-Tu.GTP.ile1-tRNA + 378 EF-Tu.GTP.ile2-tRNA + 63 EF-Tu.GTP.leu1-tRNA + 63 EF-Tu.GTP.leu2-tRNA + 273 EF-Tu.GTP.leuU-tRNA + 63 EF-Tu.GTP.leuW-tRNA + 336 EF-Tu.GTP.leuZ-tRNA + 693 EF-Tu.GTP.lys1-tRNA + 63 EF-Tu.GTP.met1-tRNA + 483 EF-Tu.GTP.phe1-tRNA + 63 EF-Tu.GTP.pro1-tRNA + 21 EF-Tu.GTP.pro2-tRNA + 84 EF-Tu.GTP.proL-tRNA + 147 EF-Tu.GTP.proM-tRNA + 63 EF-Tu.GTP.ser1-tRNA + 105 EF-Tu.GTP.ser2-tRNA + 42 EF-Tu.GTP.ser3-tRNA + 147 EF-Tu.GTP.serT-tRNA + 147 EF-Tu.GTP.serV-tRNA + 105 EF-Tu.GTP.thr1-tRNA + 168 EF-Tu.GTP.thr2-tRNA + 63 EF-Tu.GTP.thr3-tRNA + 189 EF-Tu.GTP.thrU-tRNA + 42 EF-Tu.GTP.trpT-tRNA + 378 EF-Tu.GTP.tyr1-tRNA + 147 EF-Tu.GTP.val1-tRNA + 42 EF-Tu.GTP.val2-tRNA + 147 EF-Tu.GTP.val3-tRNA + 37380 mg2 + rib_ini_b3623_21 -> rib_70_elo1_b3623_21_cplx. tl_elo_b3623_21_rib1, no gene assigned.
- 7455 H2O + rib_70_elo1_b3623_21_cplx -> 7455 EF-G.GDP + 7455 EF-Tu.GDP + 189 ala1_tRNA + 147 arg1_tRNA + 84 argU_tRNA + 42 argX_tRNA + 357 asn1_tRNA + 420 asp1_tRNA + 126 cysT_tRNA + 21 fmet_tRNA + 21 gln1_tRNA + 126 gln2_tRNA + 420 glu1_tRNA + 147 gly1_tRNA + 42 glyT_tRNA + 63 glyU_tRNA + 14910 H+ + 336 hisR_tRNA + 441 ile1_tRNA + 378 ile2_tRNA + 63 leu1_tRNA + 63 leu2_tRNA + 273 leuU_tRNA + 63 leuW_tRNA + 336 leuZ_tRNA + 672 lys1_tRNA + 63 met1_tRNA + 37380 mg2 + 483 phe1_tRNA + 14910 Phosphate + 63 pro1_tRNA + 21 pro2_tRNA + 84 proL_tRNA + 147 proM_tRNA + rib_70_elo2_b3623_21_cplx + 63 ser1_tRNA + 105 ser2_tRNA + 42 ser3_tRNA + 147 serT_tRNA + 147 serV_tRNA + 105 thr1_tRNA + 168 thr2_tRNA + 63 thr3_tRNA + 189 thrU_tRNA + 42 trpT_tRNA + 378 tyr1_tRNA + 147 val1_tRNA + 42 val2_tRNA + 147 val3_tRNA. tl_elo_b3623_21_rib2, no gene assigned.
- 4512 EF-G.GTP + 160 EF-Tu.GTP.ala1-tRNA + 16 EF-Tu.GTP.ala2-tRNA + 144 EF-Tu.GTP.arg1-tRNA + 80 EF-Tu.GTP.argU-tRNA + 16 EF-Tu.GTP.argW-tRNA + 48 EF-Tu.GTP.argX-tRNA + 240 EF-Tu.GTP.asn1-tRNA + 352 EF-Tu.GTP.asp1-tRNA + 96 EF-Tu.GTP.cysT-tRNA + 64 EF-Tu.GTP.gln1-tRNA + 80 EF-Tu.GTP.gln2-tRNA + 160 EF-Tu.GTP.glu1-tRNA + 128 EF-Tu.GTP.gly1-tRNA + 16 EF-Tu.GTP.glyT-tRNA + 80 EF-Tu.GTP.hisR-tRNA + 400 EF-Tu.GTP.ile1-tRNA + 80 EF-Tu.GTP.ile2-tRNA + 80 EF-Tu.GTP.leu1-tRNA + 64 EF-Tu.GTP.leu2-tRNA + 144 EF-Tu.GTP.leuU-tRNA + 128 EF-Tu.GTP.leuZ-tRNA + 400 EF-Tu.GTP.lys1-tRNA + 64 EF-Tu.GTP.met1-tRNA + 256 EF-Tu.GTP.phe1-tRNA + 16 EF-Tu.GTP.pro1-tRNA + 48 EF-Tu.GTP.pro2-tRNA + 32 EF-Tu.GTP.proL-tRNA + 32 EF-Tu.GTP.proM-tRNA + 32 EF-Tu.GTP.ser1-tRNA + 128 EF-Tu.GTP.ser2-tRNA + 48 EF-Tu.GTP.ser3-tRNA + 96 EF-Tu.GTP.serT-tRNA + 112 EF-Tu.GTP.serV-tRNA + 32 EF-Tu.GTP.thr1-tRNA + 32 EF-Tu.GTP.thr2-tRNA + 16 EF-Tu.GTP.thr3-tRNA + 96 EF-Tu.GTP.thrU-tRNA + 256 EF-Tu.GTP.tyr1-tRNA + 112 EF-Tu.GTP.val1-tRNA + 32 EF-Tu.GTP.val2-tRNA + 96 EF-Tu.GTP.val3-tRNA + 22560 mg2 + rib_ini_b3624_16 -> rib_70_elo1_b3624_16_cplx. tl_elo_b3624_16_rib1, no gene assigned.
- 4496 H2O + rib_70_elo1_b3624_16_cplx -> 4496 EF-G.GDP + 4496 EF-Tu.GDP + 160 ala1_tRNA + 16 ala2_tRNA + 144 arg1_tRNA + 80 argU_tRNA + 16 argW_tRNA + 48 argX_tRNA + 224 asn1_tRNA + 352 asp1_tRNA + 96 cysT_tRNA + 16 fmet_tRNA + 64 gln1_tRNA + 80 gln2_tRNA + 160 glu1_tRNA + 128 gly1_tRNA + 16 glyT_tRNA + 8992 H+ + 80 hisR_tRNA + 400 ile1_tRNA + 80 ile2_tRNA + 80 leu1_tRNA + 64 leu2_tRNA + 144 leuU_tRNA + 128 leuZ_tRNA + 400 lys1_tRNA + 64 met1_tRNA + 22560 mg2 + 256 phe1_tRNA + 8992 Phosphate + 16 pro1_tRNA + 48 pro2_tRNA + 32 proL_tRNA + 32 proM_tRNA + rib_70_elo2_b3624_16_cplx + 32 ser1_tRNA + 128 ser2_tRNA + 48 ser3_tRNA + 96 serT_tRNA + 112 serV_tRNA + 32 thr1_tRNA + 32 thr2_tRNA + 16 thr3_tRNA + 96 thrU_tRNA + 256 tyr1_tRNA + 112 val1_tRNA + 32 val2_tRNA + 96 val3_tRNA. tl_elo_b3624_16_rib2, no gene assigned.
- 282 EF-G.GTP + 10 EF-Tu.GTP.ala1-tRNA + EF-Tu.GTP.ala2-tRNA + 9 EF-Tu.GTP.arg1-tRNA + 5 EF-Tu.GTP.argU-tRNA + EF-Tu.GTP.argW-tRNA + 3 EF-Tu.GTP.argX-tRNA + 15 EF-Tu.GTP.asn1-tRNA + 22 EF-Tu.GTP.asp1-tRNA + 6 EF-Tu.GTP.cysT-tRNA + 4 EF-Tu.GTP.gln1-tRNA + 5 EF-Tu.GTP.gln2-tRNA + 10 EF-Tu.GTP.glu1-tRNA + 8 EF-Tu.GTP.gly1-tRNA + EF-Tu.GTP.glyT-tRNA + 5 EF-Tu.GTP.hisR-tRNA + 25 EF-Tu.GTP.ile1-tRNA + 5 EF-Tu.GTP.ile2-tRNA + 5 EF-Tu.GTP.leu1-tRNA + 4 EF-Tu.GTP.leu2-tRNA + 9 EF-Tu.GTP.leuU-tRNA + 8 EF-Tu.GTP.leuZ-tRNA + 25 EF-Tu.GTP.lys1-tRNA + 4 EF-Tu.GTP.met1-tRNA + 16 EF-Tu.GTP.phe1-tRNA + EF-Tu.GTP.pro1-tRNA + 3 EF-Tu.GTP.pro2-tRNA + 2 EF-Tu.GTP.proL-tRNA + 2 EF-Tu.GTP.proM-tRNA + 2 EF-Tu.GTP.ser1-tRNA + 8 EF-Tu.GTP.ser2-tRNA + 3 EF-Tu.GTP.ser3-tRNA + 6 EF-Tu.GTP.serT-tRNA + 7 EF-Tu.GTP.serV-tRNA + 2 EF-Tu.GTP.thr1-tRNA + 2 EF-Tu.GTP.thr2-tRNA + EF-Tu.GTP.thr3-tRNA + 6 EF-Tu.GTP.thrU-tRNA + 16 EF-Tu.GTP.tyr1-tRNA + 7 EF-Tu.GTP.val1-tRNA + 2 EF-Tu.GTP.val2-tRNA + 6 EF-Tu.GTP.val3-tRNA + 1410 mg2 + rib_ini_b3624_1 -> rib_70_elo1_b3624_1_cplx. tl_elo_b3624_1_rib1, no gene assigned.
- 281 H2O + rib_70_elo1_b3624_1_cplx -> 281 EF-G.GDP + 281 EF-Tu.GDP + 10 ala1_tRNA + ala2_tRNA + 9 arg1_tRNA + 5 argU_tRNA + argW_tRNA + 3 argX_tRNA + 14 asn1_tRNA + 22 asp1_tRNA + 6 cysT_tRNA + fmet_tRNA + 4 gln1_tRNA + 5 gln2_tRNA + 10 glu1_tRNA + 8 gly1_tRNA + glyT_tRNA + 562 H+ + 5 hisR_tRNA + 25 ile1_tRNA + 5 ile2_tRNA + 5 leu1_tRNA + 4 leu2_tRNA + 9 leuU_tRNA + 8 leuZ_tRNA + 25 lys1_tRNA + 4 met1_tRNA + 1410 mg2 + 16 phe1_tRNA + 562 Phosphate + pro1_tRNA + 3 pro2_tRNA + 2 proL_tRNA + 2 proM_tRNA + rib_70_elo2_b3624_1_cplx + 2 ser1_tRNA + 8 ser2_tRNA + 3 ser3_tRNA + 6 serT_tRNA + 7 serV_tRNA + 2 thr1_tRNA + 2 thr2_tRNA + thr3_tRNA + 6 thrU_tRNA + 16 tyr1_tRNA + 7 val1_tRNA + 2 val2_tRNA + 6 val3_tRNA. tl_elo_b3624_1_rib2, no gene assigned.
- 2256 EF-G.GTP + 80 EF-Tu.GTP.ala1-tRNA + 8 EF-Tu.GTP.ala2-tRNA + 72 EF-Tu.GTP.arg1-tRNA + 40 EF-Tu.GTP.argU-tRNA + 8 EF-Tu.GTP.argW-tRNA + 24 EF-Tu.GTP.argX-tRNA + 120 EF-Tu.GTP.asn1-tRNA + 176 EF-Tu.GTP.asp1-tRNA + 48 EF-Tu.GTP.cysT-tRNA + 32 EF-Tu.GTP.gln1-tRNA + 40 EF-Tu.GTP.gln2-tRNA + 80 EF-Tu.GTP.glu1-tRNA + 64 EF-Tu.GTP.gly1-tRNA + 8 EF-Tu.GTP.glyT-tRNA + 40 EF-Tu.GTP.hisR-tRNA + 200 EF-Tu.GTP.ile1-tRNA + 40 EF-Tu.GTP.ile2-tRNA + 40 EF-Tu.GTP.leu1-tRNA + 32 EF-Tu.GTP.leu2-tRNA + 72 EF-Tu.GTP.leuU-tRNA + 64 EF-Tu.GTP.leuZ-tRNA + 200 EF-Tu.GTP.lys1-tRNA + 32 EF-Tu.GTP.met1-tRNA + 128 EF-Tu.GTP.phe1-tRNA + 8 EF-Tu.GTP.pro1-tRNA + 24 EF-Tu.GTP.pro2-tRNA + 16 EF-Tu.GTP.proL-tRNA + 16 EF-Tu.GTP.proM-tRNA + 16 EF-Tu.GTP.ser1-tRNA + 64 EF-Tu.GTP.ser2-tRNA + 24 EF-Tu.GTP.ser3-tRNA + 48 EF-Tu.GTP.serT-tRNA + 56 EF-Tu.GTP.serV-tRNA + 16 EF-Tu.GTP.thr1-tRNA + 16 EF-Tu.GTP.thr2-tRNA + 8 EF-Tu.GTP.thr3-tRNA + 48 EF-Tu.GTP.thrU-tRNA + 128 EF-Tu.GTP.tyr1-tRNA + 56 EF-Tu.GTP.val1-tRNA + 16 EF-Tu.GTP.val2-tRNA + 48 EF-Tu.GTP.val3-tRNA + 11280 mg2 + rib_ini_b3624_8 -> rib_70_elo1_b3624_8_cplx. tl_elo_b3624_8_rib1, no gene assigned.
- 2248 H2O + rib_70_elo1_b3624_8_cplx -> 2248 EF-G.GDP + 2248 EF-Tu.GDP + 80 ala1_tRNA + 8 ala2_tRNA + 72 arg1_tRNA + 40 argU_tRNA + 8 argW_tRNA + 24 argX_tRNA + 112 asn1_tRNA + 176 asp1_tRNA + 48 cysT_tRNA + 8 fmet_tRNA + 32 gln1_tRNA + 40 gln2_tRNA + 80 glu1_tRNA + 64 gly1_tRNA + 8 glyT_tRNA + 4496 H+ + 40 hisR_tRNA + 200 ile1_tRNA + 40 ile2_tRNA + 40 leu1_tRNA + 32 leu2_tRNA + 72 leuU_tRNA + 64 leuZ_tRNA + 200 lys1_tRNA + 32 met1_tRNA + 11280 mg2 + 128 phe1_tRNA + 4496 Phosphate + 8 pro1_tRNA + 24 pro2_tRNA + 16 proL_tRNA + 16 proM_tRNA + rib_70_elo2_b3624_8_cplx + 16 ser1_tRNA + 64 ser2_tRNA + 24 ser3_tRNA + 48 serT_tRNA + 56 serV_tRNA + 16 thr1_tRNA + 16 thr2_tRNA + 8 thr3_tRNA + 48 thrU_tRNA + 128 tyr1_tRNA + 56 val1_tRNA + 16 val2_tRNA + 48 val3_tRNA. tl_elo_b3624_8_rib2, no gene assigned.
- 3003 EF-G.GTP + 78 EF-Tu.GTP.ala1-tRNA + 13 EF-Tu.GTP.ala2-tRNA + 208 EF-Tu.GTP.arg1-tRNA + 13 EF-Tu.GTP.argU-tRNA + 26 EF-Tu.GTP.argX-tRNA + 208 EF-Tu.GTP.asn1-tRNA + 247 EF-Tu.GTP.asp1-tRNA + 13 EF-Tu.GTP.cysT-tRNA + 39 EF-Tu.GTP.gln1-tRNA + 52 EF-Tu.GTP.gln2-tRNA + 143 EF-Tu.GTP.glu1-tRNA + 117 EF-Tu.GTP.gly1-tRNA + 13 EF-Tu.GTP.glyT-tRNA + 26 EF-Tu.GTP.glyU-tRNA + 65 EF-Tu.GTP.hisR-tRNA + 260 EF-Tu.GTP.ile1-tRNA + 39 EF-Tu.GTP.ile2-tRNA + 13 EF-Tu.GTP.leu1-tRNA + 78 EF-Tu.GTP.leu2-tRNA + 91 EF-Tu.GTP.leuU-tRNA + 26 EF-Tu.GTP.leuW-tRNA + 104 EF-Tu.GTP.leuZ-tRNA + 325 EF-Tu.GTP.lys1-tRNA + 78 EF-Tu.GTP.met1-tRNA + 143 EF-Tu.GTP.phe1-tRNA + 13 EF-Tu.GTP.pro1-tRNA + 26 EF-Tu.GTP.proL-tRNA + 13 EF-Tu.GTP.proM-tRNA + 13 EF-Tu.GTP.ser1-tRNA + 65 EF-Tu.GTP.ser2-tRNA + 39 EF-Tu.GTP.serT-tRNA + 13 EF-Tu.GTP.serV-tRNA + 52 EF-Tu.GTP.thr1-tRNA + 13 EF-Tu.GTP.thr2-tRNA + 26 EF-Tu.GTP.thrU-tRNA + 156 EF-Tu.GTP.tyr1-tRNA + 39 EF-Tu.GTP.val1-tRNA + 13 EF-Tu.GTP.val2-tRNA + 104 EF-Tu.GTP.val3-tRNA + 15015 mg2 + rib_ini_b3625_13 -> rib_70_elo1_b3625_13_cplx. tl_elo_b3625_13_rib1, no gene assigned.
- 2990 H2O + rib_70_elo1_b3625_13_cplx -> 2990 EF-G.GDP + 2990 EF-Tu.GDP + 78 ala1_tRNA + 13 ala2_tRNA + 195 arg1_tRNA + 13 argU_tRNA + 26 argX_tRNA + 208 asn1_tRNA + 247 asp1_tRNA + 13 cysT_tRNA + 13 fmet_tRNA + 39 gln1_tRNA + 52 gln2_tRNA + 143 glu1_tRNA + 117 gly1_tRNA + 13 glyT_tRNA + 26 glyU_tRNA + 5980 H+ + 65 hisR_tRNA + 260 ile1_tRNA + 39 ile2_tRNA + 13 leu1_tRNA + 78 leu2_tRNA + 91 leuU_tRNA + 26 leuW_tRNA + 104 leuZ_tRNA + 325 lys1_tRNA + 78 met1_tRNA + 15015 mg2 + 143 phe1_tRNA + 5980 Phosphate + 13 pro1_tRNA + 26 proL_tRNA + 13 proM_tRNA + rib_70_elo2_b3625_13_cplx + 13 ser1_tRNA + 65 ser2_tRNA + 39 serT_tRNA + 13 serV_tRNA + 52 thr1_tRNA + 13 thr2_tRNA + 26 thrU_tRNA + 156 tyr1_tRNA + 39 val1_tRNA + 13 val2_tRNA + 104 val3_tRNA. tl_elo_b3625_13_rib2, no gene assigned.
- 231 EF-G.GTP + 6 EF-Tu.GTP.ala1-tRNA + EF-Tu.GTP.ala2-tRNA + 16 EF-Tu.GTP.arg1-tRNA + EF-Tu.GTP.argU-tRNA + 2 EF-Tu.GTP.argX-tRNA + 16 EF-Tu.GTP.asn1-tRNA + 19 EF-Tu.GTP.asp1-tRNA + EF-Tu.GTP.cysT-tRNA + 3 EF-Tu.GTP.gln1-tRNA + 4 EF-Tu.GTP.gln2-tRNA + 11 EF-Tu.GTP.glu1-tRNA + 9 EF-Tu.GTP.gly1-tRNA + EF-Tu.GTP.glyT-tRNA + 2 EF-Tu.GTP.glyU-tRNA + 5 EF-Tu.GTP.hisR-tRNA + 20 EF-Tu.GTP.ile1-tRNA + 3 EF-Tu.GTP.ile2-tRNA + EF-Tu.GTP.leu1-tRNA + 6 EF-Tu.GTP.leu2-tRNA + 7 EF-Tu.GTP.leuU-tRNA + 2 EF-Tu.GTP.leuW-tRNA + 8 EF-Tu.GTP.leuZ-tRNA + 25 EF-Tu.GTP.lys1-tRNA + 6 EF-Tu.GTP.met1-tRNA + 11 EF-Tu.GTP.phe1-tRNA + EF-Tu.GTP.pro1-tRNA + 2 EF-Tu.GTP.proL-tRNA + EF-Tu.GTP.proM-tRNA + EF-Tu.GTP.ser1-tRNA + 5 EF-Tu.GTP.ser2-tRNA + 3 EF-Tu.GTP.serT-tRNA + EF-Tu.GTP.serV-tRNA + 4 EF-Tu.GTP.thr1-tRNA + EF-Tu.GTP.thr2-tRNA + 2 EF-Tu.GTP.thrU-tRNA + 12 EF-Tu.GTP.tyr1-tRNA + 3 EF-Tu.GTP.val1-tRNA + EF-Tu.GTP.val2-tRNA + 8 EF-Tu.GTP.val3-tRNA + 1155 mg2 + rib_ini_b3625_1 -> rib_70_elo1_b3625_1_cplx. tl_elo_b3625_1_rib1, no gene assigned.
- 230 H2O + rib_70_elo1_b3625_1_cplx -> 230 EF-G.GDP + 230 EF-Tu.GDP + 6 ala1_tRNA + ala2_tRNA + 15 arg1_tRNA + argU_tRNA + 2 argX_tRNA + 16 asn1_tRNA + 19 asp1_tRNA + cysT_tRNA + fmet_tRNA + 3 gln1_tRNA + 4 gln2_tRNA + 11 glu1_tRNA + 9 gly1_tRNA + glyT_tRNA + 2 glyU_tRNA + 460 H+ + 5 hisR_tRNA + 20 ile1_tRNA + 3 ile2_tRNA + leu1_tRNA + 6 leu2_tRNA + 7 leuU_tRNA + 2 leuW_tRNA + 8 leuZ_tRNA + 25 lys1_tRNA + 6 met1_tRNA + 1155 mg2 + 11 phe1_tRNA + 460 Phosphate + pro1_tRNA + 2 proL_tRNA + proM_tRNA + rib_70_elo2_b3625_1_cplx + ser1_tRNA + 5 ser2_tRNA + 3 serT_tRNA + serV_tRNA + 4 thr1_tRNA + thr2_tRNA + 2 thrU_tRNA + 12 tyr1_tRNA + 3 val1_tRNA + val2_tRNA + 8 val3_tRNA. tl_elo_b3625_1_rib2, no gene assigned.
- 1386 EF-G.GTP + 36 EF-Tu.GTP.ala1-tRNA + 6 EF-Tu.GTP.ala2-tRNA + 96 EF-Tu.GTP.arg1-tRNA + 6 EF-Tu.GTP.argU-tRNA + 12 EF-Tu.GTP.argX-tRNA + 96 EF-Tu.GTP.asn1-tRNA + 114 EF-Tu.GTP.asp1-tRNA + 6 EF-Tu.GTP.cysT-tRNA + 18 EF-Tu.GTP.gln1-tRNA + 24 EF-Tu.GTP.gln2-tRNA + 66 EF-Tu.GTP.glu1-tRNA + 54 EF-Tu.GTP.gly1-tRNA + 6 EF-Tu.GTP.glyT-tRNA + 12 EF-Tu.GTP.glyU-tRNA + 30 EF-Tu.GTP.hisR-tRNA + 120 EF-Tu.GTP.ile1-tRNA + 18 EF-Tu.GTP.ile2-tRNA + 6 EF-Tu.GTP.leu1-tRNA + 36 EF-Tu.GTP.leu2-tRNA + 42 EF-Tu.GTP.leuU-tRNA + 12 EF-Tu.GTP.leuW-tRNA + 48 EF-Tu.GTP.leuZ-tRNA + 150 EF-Tu.GTP.lys1-tRNA + 36 EF-Tu.GTP.met1-tRNA + 66 EF-Tu.GTP.phe1-tRNA + 6 EF-Tu.GTP.pro1-tRNA + 12 EF-Tu.GTP.proL-tRNA + 6 EF-Tu.GTP.proM-tRNA + 6 EF-Tu.GTP.ser1-tRNA + 30 EF-Tu.GTP.ser2-tRNA + 18 EF-Tu.GTP.serT-tRNA + 6 EF-Tu.GTP.serV-tRNA + 24 EF-Tu.GTP.thr1-tRNA + 6 EF-Tu.GTP.thr2-tRNA + 12 EF-Tu.GTP.thrU-tRNA + 72 EF-Tu.GTP.tyr1-tRNA + 18 EF-Tu.GTP.val1-tRNA + 6 EF-Tu.GTP.val2-tRNA + 48 EF-Tu.GTP.val3-tRNA + 6930 mg2 + rib_ini_b3625_6 -> rib_70_elo1_b3625_6_cplx. tl_elo_b3625_6_rib1, no gene assigned.
- 1380 H2O + rib_70_elo1_b3625_6_cplx -> 1380 EF-G.GDP + 1380 EF-Tu.GDP + 36 ala1_tRNA + 6 ala2_tRNA + 90 arg1_tRNA + 6 argU_tRNA + 12 argX_tRNA + 96 asn1_tRNA + 114 asp1_tRNA + 6 cysT_tRNA + 6 fmet_tRNA + 18 gln1_tRNA + 24 gln2_tRNA + 66 glu1_tRNA + 54 gly1_tRNA + 6 glyT_tRNA + 12 glyU_tRNA + 2760 H+ + 30 hisR_tRNA + 120 ile1_tRNA + 18 ile2_tRNA + 6 leu1_tRNA + 36 leu2_tRNA + 42 leuU_tRNA + 12 leuW_tRNA + 48 leuZ_tRNA + 150 lys1_tRNA + 36 met1_tRNA + 6930 mg2 + 66 phe1_tRNA + 2760 Phosphate + 6 pro1_tRNA + 12 proL_tRNA + 6 proM_tRNA + rib_70_elo2_b3625_6_cplx + 6 ser1_tRNA + 30 ser2_tRNA + 18 serT_tRNA + 6 serV_tRNA + 24 thr1_tRNA + 6 thr2_tRNA + 12 thrU_tRNA + 72 tyr1_tRNA + 18 val1_tRNA + 6 val2_tRNA + 48 val3_tRNA. tl_elo_b3625_6_rib2, no gene assigned.
- 6403 EF-G.GTP + 380 EF-Tu.GTP.ala1-tRNA + 57 EF-Tu.GTP.ala2-tRNA + 133 EF-Tu.GTP.arg1-tRNA + 76 EF-Tu.GTP.argU-tRNA + 19 EF-Tu.GTP.argW-tRNA + 19 EF-Tu.GTP.argX-tRNA + 323 EF-Tu.GTP.asn1-tRNA + 456 EF-Tu.GTP.asp1-tRNA + 114 EF-Tu.GTP.cysT-tRNA + 76 EF-Tu.GTP.gln1-tRNA + 152 EF-Tu.GTP.gln2-tRNA + 228 EF-Tu.GTP.glu1-tRNA + 171 EF-Tu.GTP.gly1-tRNA + 57 EF-Tu.GTP.glyT-tRNA + 38 EF-Tu.GTP.glyU-tRNA + 152 EF-Tu.GTP.hisR-tRNA + 361 EF-Tu.GTP.ile1-tRNA + 95 EF-Tu.GTP.ile2-tRNA + 57 EF-Tu.GTP.leu1-tRNA + 114 EF-Tu.GTP.leu2-tRNA + 247 EF-Tu.GTP.leuU-tRNA + 76 EF-Tu.GTP.leuW-tRNA + 304 EF-Tu.GTP.leuZ-tRNA + 589 EF-Tu.GTP.lys1-tRNA + 95 EF-Tu.GTP.met1-tRNA + 209 EF-Tu.GTP.phe1-tRNA + 19 EF-Tu.GTP.pro1-tRNA + 95 EF-Tu.GTP.pro2-tRNA + 19 EF-Tu.GTP.proL-tRNA + 57 EF-Tu.GTP.proM-tRNA + 76 EF-Tu.GTP.ser1-tRNA + 76 EF-Tu.GTP.ser2-tRNA + 19 EF-Tu.GTP.ser3-tRNA + 95 EF-Tu.GTP.serT-tRNA + 76 EF-Tu.GTP.serV-tRNA + 76 EF-Tu.GTP.thr2-tRNA + 38 EF-Tu.GTP.thr3-tRNA + 171 EF-Tu.GTP.thrU-tRNA + 114 EF-Tu.GTP.trpT-tRNA + 437 EF-Tu.GTP.tyr1-tRNA + 76 EF-Tu.GTP.val1-tRNA + 114 EF-Tu.GTP.val2-tRNA + 247 EF-Tu.GTP.val3-tRNA + 32015 mg2 + rib_ini_b3626_19 -> rib_70_elo1_b3626_19_cplx. tl_elo_b3626_19_rib1, no gene assigned.
- 6384 H2O + rib_70_elo1_b3626_19_cplx -> 6384 EF-G.GDP + 6384 EF-Tu.GDP + 380 ala1_tRNA + 57 ala2_tRNA + 133 arg1_tRNA + 76 argU_tRNA + 19 argW_tRNA + 19 argX_tRNA + 323 asn1_tRNA + 456 asp1_tRNA + 114 cysT_tRNA + 19 fmet_tRNA + 76 gln1_tRNA + 152 gln2_tRNA + 228 glu1_tRNA + 171 gly1_tRNA + 57 glyT_tRNA + 38 glyU_tRNA + 12768 H+ + 152 hisR_tRNA + 361 ile1_tRNA + 95 ile2_tRNA + 57 leu1_tRNA + 114 leu2_tRNA + 247 leuU_tRNA + 76 leuW_tRNA + 304 leuZ_tRNA + 570 lys1_tRNA + 95 met1_tRNA + 32015 mg2 + 209 phe1_tRNA + 12768 Phosphate + 19 pro1_tRNA + 95 pro2_tRNA + 19 proL_tRNA + 57 proM_tRNA + rib_70_elo2_b3626_19_cplx + 76 ser1_tRNA + 76 ser2_tRNA + 19 ser3_tRNA + 95 serT_tRNA + 76 serV_tRNA + 76 thr2_tRNA + 38 thr3_tRNA + 171 thrU_tRNA + 114 trpT_tRNA + 437 tyr1_tRNA + 76 val1_tRNA + 114 val2_tRNA + 247 val3_tRNA. tl_elo_b3626_19_rib2, no gene assigned.
- 337 EF-G.GTP + 20 EF-Tu.GTP.ala1-tRNA + 3 EF-Tu.GTP.ala2-tRNA + 7 EF-Tu.GTP.arg1-tRNA + 4 EF-Tu.GTP.argU-tRNA + EF-Tu.GTP.argW-tRNA + EF-Tu.GTP.argX-tRNA + 17 EF-Tu.GTP.asn1-tRNA + 24 EF-Tu.GTP.asp1-tRNA + 6 EF-Tu.GTP.cysT-tRNA + 4 EF-Tu.GTP.gln1-tRNA + 8 EF-Tu.GTP.gln2-tRNA + 12 EF-Tu.GTP.glu1-tRNA + 9 EF-Tu.GTP.gly1-tRNA + 3 EF-Tu.GTP.glyT-tRNA + 2 EF-Tu.GTP.glyU-tRNA + 8 EF-Tu.GTP.hisR-tRNA + 19 EF-Tu.GTP.ile1-tRNA + 5 EF-Tu.GTP.ile2-tRNA + 3 EF-Tu.GTP.leu1-tRNA + 6 EF-Tu.GTP.leu2-tRNA + 13 EF-Tu.GTP.leuU-tRNA + 4 EF-Tu.GTP.leuW-tRNA + 16 EF-Tu.GTP.leuZ-tRNA + 31 EF-Tu.GTP.lys1-tRNA + 5 EF-Tu.GTP.met1-tRNA + 11 EF-Tu.GTP.phe1-tRNA + EF-Tu.GTP.pro1-tRNA + 5 EF-Tu.GTP.pro2-tRNA + EF-Tu.GTP.proL-tRNA + 3 EF-Tu.GTP.proM-tRNA + 4 EF-Tu.GTP.ser1-tRNA + 4 EF-Tu.GTP.ser2-tRNA + EF-Tu.GTP.ser3-tRNA + 5 EF-Tu.GTP.serT-tRNA + 4 EF-Tu.GTP.serV-tRNA + 4 EF-Tu.GTP.thr2-tRNA + 2 EF-Tu.GTP.thr3-tRNA + 9 EF-Tu.GTP.thrU-tRNA + 6 EF-Tu.GTP.trpT-tRNA + 23 EF-Tu.GTP.tyr1-tRNA + 4 EF-Tu.GTP.val1-tRNA + 6 EF-Tu.GTP.val2-tRNA + 13 EF-Tu.GTP.val3-tRNA + 1685 mg2 + rib_ini_b3626_1 -> rib_70_elo1_b3626_1_cplx. tl_elo_b3626_1_rib1, no gene assigned.
- 336 H2O + rib_70_elo1_b3626_1_cplx -> 336 EF-G.GDP + 336 EF-Tu.GDP + 20 ala1_tRNA + 3 ala2_tRNA + 7 arg1_tRNA + 4 argU_tRNA + argW_tRNA + argX_tRNA + 17 asn1_tRNA + 24 asp1_tRNA + 6 cysT_tRNA + fmet_tRNA + 4 gln1_tRNA + 8 gln2_tRNA + 12 glu1_tRNA + 9 gly1_tRNA + 3 glyT_tRNA + 2 glyU_tRNA + 672 H+ + 8 hisR_tRNA + 19 ile1_tRNA + 5 ile2_tRNA + 3 leu1_tRNA + 6 leu2_tRNA + 13 leuU_tRNA + 4 leuW_tRNA + 16 leuZ_tRNA + 30 lys1_tRNA + 5 met1_tRNA + 1685 mg2 + 11 phe1_tRNA + 672 Phosphate + pro1_tRNA + 5 pro2_tRNA + proL_tRNA + 3 proM_tRNA + rib_70_elo2_b3626_1_cplx + 4 ser1_tRNA + 4 ser2_tRNA + ser3_tRNA + 5 serT_tRNA + 4 serV_tRNA + 4 thr2_tRNA + 2 thr3_tRNA + 9 thrU_tRNA + 6 trpT_tRNA + 23 tyr1_tRNA + 4 val1_tRNA + 6 val2_tRNA + 13 val3_tRNA. tl_elo_b3626_1_rib2, no gene assigned.
- 3033 EF-G.GTP + 180 EF-Tu.GTP.ala1-tRNA + 27 EF-Tu.GTP.ala2-tRNA + 63 EF-Tu.GTP.arg1-tRNA + 36 EF-Tu.GTP.argU-tRNA + 9 EF-Tu.GTP.argW-tRNA + 9 EF-Tu.GTP.argX-tRNA + 153 EF-Tu.GTP.asn1-tRNA + 216 EF-Tu.GTP.asp1-tRNA + 54 EF-Tu.GTP.cysT-tRNA + 36 EF-Tu.GTP.gln1-tRNA + 72 EF-Tu.GTP.gln2-tRNA + 108 EF-Tu.GTP.glu1-tRNA + 81 EF-Tu.GTP.gly1-tRNA + 27 EF-Tu.GTP.glyT-tRNA + 18 EF-Tu.GTP.glyU-tRNA + 72 EF-Tu.GTP.hisR-tRNA + 171 EF-Tu.GTP.ile1-tRNA + 45 EF-Tu.GTP.ile2-tRNA + 27 EF-Tu.GTP.leu1-tRNA + 54 EF-Tu.GTP.leu2-tRNA + 117 EF-Tu.GTP.leuU-tRNA + 36 EF-Tu.GTP.leuW-tRNA + 144 EF-Tu.GTP.leuZ-tRNA + 279 EF-Tu.GTP.lys1-tRNA + 45 EF-Tu.GTP.met1-tRNA + 99 EF-Tu.GTP.phe1-tRNA + 9 EF-Tu.GTP.pro1-tRNA + 45 EF-Tu.GTP.pro2-tRNA + 9 EF-Tu.GTP.proL-tRNA + 27 EF-Tu.GTP.proM-tRNA + 36 EF-Tu.GTP.ser1-tRNA + 36 EF-Tu.GTP.ser2-tRNA + 9 EF-Tu.GTP.ser3-tRNA + 45 EF-Tu.GTP.serT-tRNA + 36 EF-Tu.GTP.serV-tRNA + 36 EF-Tu.GTP.thr2-tRNA + 18 EF-Tu.GTP.thr3-tRNA + 81 EF-Tu.GTP.thrU-tRNA + 54 EF-Tu.GTP.trpT-tRNA + 207 EF-Tu.GTP.tyr1-tRNA + 36 EF-Tu.GTP.val1-tRNA + 54 EF-Tu.GTP.val2-tRNA + 117 EF-Tu.GTP.val3-tRNA + 15165 mg2 + rib_ini_b3626_9 -> rib_70_elo1_b3626_9_cplx. tl_elo_b3626_9_rib1, no gene assigned.
- 3024 H2O + rib_70_elo1_b3626_9_cplx -> 3024 EF-G.GDP + 3024 EF-Tu.GDP + 180 ala1_tRNA + 27 ala2_tRNA + 63 arg1_tRNA + 36 argU_tRNA + 9 argW_tRNA + 9 argX_tRNA + 153 asn1_tRNA + 216 asp1_tRNA + 54 cysT_tRNA + 9 fmet_tRNA + 36 gln1_tRNA + 72 gln2_tRNA + 108 glu1_tRNA + 81 gly1_tRNA + 27 glyT_tRNA + 18 glyU_tRNA + 6048 H+ + 72 hisR_tRNA + 171 ile1_tRNA + 45 ile2_tRNA + 27 leu1_tRNA + 54 leu2_tRNA + 117 leuU_tRNA + 36 leuW_tRNA + 144 leuZ_tRNA + 270 lys1_tRNA + 45 met1_tRNA + 15165 mg2 + 99 phe1_tRNA + 6048 Phosphate + 9 pro1_tRNA + 45 pro2_tRNA + 9 proL_tRNA + 27 proM_tRNA + rib_70_elo2_b3626_9_cplx + 36 ser1_tRNA + 36 ser2_tRNA + 9 ser3_tRNA + 45 serT_tRNA + 36 serV_tRNA + 36 thr2_tRNA + 18 thr3_tRNA + 81 thrU_tRNA + 54 trpT_tRNA + 207 tyr1_tRNA + 36 val1_tRNA + 54 val2_tRNA + 117 val3_tRNA. tl_elo_b3626_9_rib2, no gene assigned.
- 6422 EF-G.GTP + 418 EF-Tu.GTP.ala1-tRNA + 95 EF-Tu.GTP.ala2-tRNA + 133 EF-Tu.GTP.arg1-tRNA + 57 EF-Tu.GTP.argU-tRNA + 418 EF-Tu.GTP.asn1-tRNA + 437 EF-Tu.GTP.asp1-tRNA + 76 EF-Tu.GTP.cysT-tRNA + 171 EF-Tu.GTP.gln1-tRNA + 95 EF-Tu.GTP.gln2-tRNA + 247 EF-Tu.GTP.glu1-tRNA + 114 EF-Tu.GTP.gly1-tRNA + 95 EF-Tu.GTP.glyT-tRNA + 57 EF-Tu.GTP.glyU-tRNA + 190 EF-Tu.GTP.hisR-tRNA + 437 EF-Tu.GTP.ile1-tRNA + 133 EF-Tu.GTP.ile2-tRNA + 133 EF-Tu.GTP.leu1-tRNA + 114 EF-Tu.GTP.leu2-tRNA + 133 EF-Tu.GTP.leuU-tRNA + 76 EF-Tu.GTP.leuW-tRNA + 114 EF-Tu.GTP.leuZ-tRNA + 513 EF-Tu.GTP.lys1-tRNA + 95 EF-Tu.GTP.met1-tRNA + 456 EF-Tu.GTP.phe1-tRNA + 19 EF-Tu.GTP.pro1-tRNA + 95 EF-Tu.GTP.pro2-tRNA + 19 EF-Tu.GTP.proL-tRNA + 95 EF-Tu.GTP.proM-tRNA + 19 EF-Tu.GTP.ser1-tRNA + 19 EF-Tu.GTP.ser2-tRNA + 57 EF-Tu.GTP.ser3-tRNA + 95 EF-Tu.GTP.serT-tRNA + 133 EF-Tu.GTP.serV-tRNA + 76 EF-Tu.GTP.thr1-tRNA + 152 EF-Tu.GTP.thr2-tRNA + 19 EF-Tu.GTP.thr3-tRNA + 57 EF-Tu.GTP.thrU-tRNA + 152 EF-Tu.GTP.trpT-tRNA + 361 EF-Tu.GTP.tyr1-tRNA + 95 EF-Tu.GTP.val1-tRNA + 38 EF-Tu.GTP.val2-tRNA + 114 EF-Tu.GTP.val3-tRNA + 32110 mg2 + rib_ini_b3627_19 -> rib_70_elo1_b3627_19_cplx. tl_elo_b3627_19_rib1, no gene assigned.
- 6403 H2O + rib_70_elo1_b3627_19_cplx -> 6403 EF-G.GDP + 6403 EF-Tu.GDP + 418 ala1_tRNA + 95 ala2_tRNA + 133 arg1_tRNA + 57 argU_tRNA + 418 asn1_tRNA + 437 asp1_tRNA + 76 cysT_tRNA + 19 fmet_tRNA + 171 gln1_tRNA + 95 gln2_tRNA + 247 glu1_tRNA + 114 gly1_tRNA + 95 glyT_tRNA + 57 glyU_tRNA + 12806 H+ + 171 hisR_tRNA + 437 ile1_tRNA + 133 ile2_tRNA + 133 leu1_tRNA + 114 leu2_tRNA + 133 leuU_tRNA + 76 leuW_tRNA + 114 leuZ_tRNA + 513 lys1_tRNA + 95 met1_tRNA + 32110 mg2 + 456 phe1_tRNA + 12806 Phosphate + 19 pro1_tRNA + 95 pro2_tRNA + 19 proL_tRNA + 95 proM_tRNA + rib_70_elo2_b3627_19_cplx + 19 ser1_tRNA + 19 ser2_tRNA + 57 ser3_tRNA + 95 serT_tRNA + 133 serV_tRNA + 76 thr1_tRNA + 152 thr2_tRNA + 19 thr3_tRNA + 57 thrU_tRNA + 152 trpT_tRNA + 361 tyr1_tRNA + 95 val1_tRNA + 38 val2_tRNA + 114 val3_tRNA. tl_elo_b3627_19_rib2, no gene assigned.